NAD metabolism in Streptococcus mutans ST6
Subsystem of AGORA2 Streptococcus mutans ST6, a genome-scale metabolic model of Streptococcus mutans ST6, version 2.01. It holds 14 reactions and 15 genes.

reaction | equation | compartment | EC | gene rule | PMID
NAD Kinase | ATP + NAD+ → ADP + H+ + NADP+ | cytosol | 2.7.1.23 | SMU85_RS02015 | -
NAD kinase (dTTP) | dTTP + NAD+ → dTDP + H+ + NADP+ | cytosol | 2.7.1.23 | SMU85_RS02015 | -
nicotinamide-nucleotide adenylyltransferase | ATP + H+ + NMN → NAD+ + Diphosphate | cytosol | 2.7.7.1, 2.7.7.18 | SMU85_RS03415 | -
NMN phosphatase | ADP + H+ + NMN → ATP + N-Ribosylnicotinamide | cytosol | 3.1.3.2 | SMU85_RS07240 | -
Purine-Nucleoside Phosphorylase | phosphate + N-Ribosylnicotinamide ⇌ H+ + Nicotinamide + alpha-D-Ribose 1-phosphate | cytosol | 2.4.2.-, 2.4.2.1 | (SMU85_RS01190 or SMU85_RS01180) or SMU85_RS01190 or (WP_002264102.1 or WP_002298596.1) | -
nicotinamidase | H2O + Nicotinamide → Nicotinate + Ammonium | cytosol | 3.5.1.19 | SMU85_RS03470 | -
NAPRTase | H+ + Nicotinate + 5-Phospho-alpha-D-ribose 1-diphosphate → Nicotinate D-ribonucleotide + Diphosphate | cytosol | 2.4.2.11 | WP_002286161.1 or SMU85_RS00485 | -
Nicotinate-Nucleotide Adenylyltransferase | ATP + H+ + Nicotinate D-ribonucleotide → Deamino-NAD+ + Diphosphate | cytosol | 2.7.7.1, 2.7.7.18 | 857117.3.1207_4.peg | -
NAD synthase (nh3) | ATP + Deamino-NAD+ + Ammonium → AMP + H+ + NAD+ + Diphosphate | cytosol | 6.3.1.5, 6.3.5.1 | 857117.3.1813.peg | -
NAD Synthase (Glutamine-Hydrolysing) | ATP + Deamino-NAD+ + L-glutamine + H2O → AMP + L-glutamate + H+ + NAD+ + Diphosphate | cytosol | 6.3.5.1 | WP_002298195.1 | -
Nicotinate-nucleotide dimethylbenzimidazole phosphoribosyltransferase | 5,6-Dimethylbenzimidazole + Nicotinate D-ribonucleotide → N1-(5-Phospho-alpha-D-ribosyl)-5,6-dimethylbenzimidazole + H+ + Nicotinate | cytosol | 2.4.2.21 | - | -
nucleotide phosphatase | H+ + Nicotinate + alpha-D-Ribose 1-phosphate ⇌ Nicotinate D-ribonucleoside + phosphate | cytosol | 2.4.2.1 | (SMU85_RS01190 or SMU85_RS01180) or (WP_002298596.1 or WP_002264102.1) | -
Nicotinate D-Ribonucleotide Phosphohydrolase | H2O + Nicotinate D-ribonucleotide → Nicotinate D-ribonucleoside + phosphate | cytosol | 3.1.3.-, 3.1.3.5 | SMU85_RS03790 | -
NADH peroxidase | Hydrogen peroxide + H+ + NADH → 2 H2O + NAD+ | cytosol | - | SMU85_RS07365 or SMU85_RS07365 | -